One carbon pool by folate in Moraxella catarrhalis BBH18
Subsystem of 1236608.7 (emmamglass/PATHGENN), a genome-scale metabolic model of Moraxella catarrhalis BBH18. It holds 13 reactions and 10 genes.
The model file names no subsystems; reactions are grouped by the subsystem or pathway that their identifiers have in BiGG, VMH, KEGG or MetaCyc, so a group may be only a fragment of its pathway.
The model names genes by KEGG entries, such as pcay:FRD00_13045. These are probably homologs, not this organism's own genes.

reaction | equation | compartment | EC | gene rule | PMID
RXN-6321 | 5-Formyltetrahydrofolate + H+ => H2O + 5-10-Methenyltetrahydrofolate | cytosol | 2.1.2.10 | pcay:FRD00_13045 or mct:MCR_1279 | -
N2-Formyl-N1-(5-phospho-D-ribosyl)glycinamide formyltransferase | N-Formyl-GAR + 2 H+ + Tetrahydrofolate <=> 5-10-Methenyltetrahydrofolate + GAR + H2O | cytosol | 2.1.2.2 | mct:MCR_0578 | -
Methenyltetrahydrofolate Cyclohydrolase | H+ + 10-Formyltetrahydrofolate <=> H2O + 5-10-Methenyltetrahydrofolate | cytosol | 3.5.4.9 | mct:MCR_1044 | -
Methylenetetrahydrofolate Dehydrogenase (Nadp+) | NADPH + 5-10-Methenyltetrahydrofolate <=> NADP + 5-10-Methylenetetrahydrofolate | cytosol | 1.5.1.5 | mct:MCR_1044 | -
5-Formyltetrahydrofolate Cyclo-Ligase | ATP + 5-Formyltetrahydrofolate => ADP + Phosphate + 5-10-Methenyltetrahydrofolate | cytosol | 6.3.3.2 | mct:MCR_1073 | -
Formate--Tetrahydrofolate Ligase | Formate + Tetrahydrofolate + ATP <=> 10-Formyltetrahydrofolate + ADP + Phosphate | cytosol | 6.3.4.3 | asac:ATHSA_0965 | -
10-Formyltetrahydrofolate:L-methionyl-tRNA N-formyltransferase | L-Methionyl-tRNA + 10-Formyltetrahydrofolate <=> N-Formylmethionyl-tRNA + H+ + Tetrahydrofolate | cytosol | 2.1.2.9 | exm:U719_10860 or mct:MCR_1897 | -
5,6,7,8-Tetrahydrofolate:Nadp+ Oxidoreductase | Folate + 2 NADPH + 2 H+ <=> 2 NADP + Tetrahydrofolate | cytosol | 1.5.1.3 | mct:MCR_1490 or this:HZT40_08735 | -
5,6,7,8-tetrahydrofolate:NADP+ oxidoreductase | NADP + Tetrahydrofolate <=> NADPH + H+ + Dihydrofolate | cytosol | 1.5.1.3 | mct:MCR_1490 or this:HZT40_08735 | -
Dihydrofolate:NAD+ oxidoreductase | NAD + Dihydrofolate <=> NADH + H+ + Folate | cytosol | 1.5.1.3 | mct:MCR_1490 or this:HZT40_08735 | -
5,6,7,8-Tetrahydrofolate:NAD+ oxidoreductase | 2 NAD + Tetrahydrofolate <=> 2 NADH + 2 H+ + Folate | cytosol | 1.5.1.3 | mct:MCR_1490 or this:HZT40_08735 | -
Dihydrofolate:NADP+ oxidoreductase | NADP + Dihydrofolate <=> NADPH + H+ + Folate | cytosol | 1.5.1.3 | mct:MCR_1490 or this:HZT40_08735 | -
5,6,7,8-Tetrahydrofolate:NAD+ oxidoreductase | NADH + H+ + Dihydrofolate <=> NAD + Tetrahydrofolate | cytosol | 1.5.1.3 | mct:MCR_1490 or this:HZT40_08735 | -

Genes: asac:ATHSA_0965, mct:MCR_0578, mct:MCR_1044, pcay:FRD00_13045, mct:MCR_1279, exm:U719_10860, mct:MCR_1897, mct:MCR_1490, this:HZT40_08735, mct:MCR_1073